One subsystem of 1659.4 (emmamglass/PATHGENN), a genome-scale metabolic model of Actinomyces israelii: 3 reactions and 3 genes.
The model file names no subsystems; reactions are grouped by the subsystem or pathway that their identifiers have in BiGG, VMH, KEGG or MetaCyc, so a group may be only a fragment of its pathway.
Identifiers like cph:Cpha266_0347 are KEGG genes, often of other species, which seem to stand in for this genome's matching genes.

1. LAUROYLACYLTRAN-RXN, EC 2.3.1.-, 2.3.1.241
   kdo2-lipid iva + Dodecanoyl-ACP <=> Lauroyl-KDO2-lipid IV(A) + ACP  (cytosol)
   Genes: cph:Cpha266_0347

2. Atp:(Kdo)-Lipid Iva 3-Deoxy-Alpha-D-Manno-Oct-2-Ulopyranose 4-Phosphotransferase, EC 2.7.1.166
   KDO-lipid IV(A) + ATP <=> 4-O-Phospho-alpha-Kdo-(2->6)-lipid IVA + ADP + H+  (cytosol)
   Genes: hsi:BOX17_08010

3. Udp-2,3-Bis(3-Hydroxytetradecanoyl)Glucosamine:2,3-Bis-(3-Hydroxytetradecanoyl)-Alpha-D-Glucosaminyl-1-Phosphate 2,3-Bis(3-Hydroxytetradecanoyl)-Glucosaminyltransferase, EC 2.4.1.182
   UDP-2,3-bis(3-hydroxytetradecanoyl)glucosamine + Lipid X <=> Lipid A disaccharide + UDP  (cytosol)
   Genes: bacc:BRDCF_p905

Genes: cph:Cpha266_0347, hsi:BOX17_08010, bacc:BRDCF_p905

Subsystem: Lipopolysaccharide biosynthesis